One subsystem of Cacetobut_824Reg_lcts (ErlonMendes/Engenharia-Quimica-MATLAB), a genome-scale metabolic model of Clostridium acetobutylicum ATCC 824: 79 reactions and 60 genes.

1. 2',3'-cyclic-nucleotide phosphodiesterase (UMP)
   H2O + 2',3'-Cyclic UMP → H+ + 3'-UMP  (cytosol)
   Genes: CAC0353 or CAC1963

2. 2',3'-cyclic-nucleotide phosphodiesterase (CMP)
   H2O + 2',3'-Cyclic CMP → H+ + 3'-cmp  (cytosol)
   Genes: CAC0353 or CAC1963

3. 2',3'-cyclic-nucleotide phosphodiesterase (AMP)
   H2O + 2',3'-Cyclic AMP → H+ + 3'-AMP  (cytosol)
   Genes: CAC0353 or CAC1963

4. 2',3'-cyclic-nucleotide phosphodiesterase (GMP)
   H2O + 2',3'-Cyclic GMP → H+ + 3'-GMP  (cytosol)
   Genes: CAC0353 or CAC1963

5. ribonucleoside-diphosphate reductase (ADP), EC 1.17.4.1
   ADP + Reduced thioredoxin → H2O + Oxidized thioredoxin + dADP  (cytosol)
   Genes: (CAC3276 and CAC3277) or CAC1047

6. adenylate kinase, EC 2.7.4.11, 2.7.4.13, 2.7.4.3
   ATP + dAMP ⇌ ADP + dADP  (cytosol)
   Genes: CAC3112

7. ribonucleoside-diphosphate reductase (GDP), EC 1.17.4.1
   Reduced thioredoxin + GDP → H2O + Oxidized thioredoxin + dGDP  (cytosol)
   Genes: (CAC3276 and CAC3277) or CAC1047

8. deoxyguanylate kinase (dGMP:ATP), EC 2.7.4.12, 2.7.4.13, 2.7.4.8
   ATP + dGMP ⇌ ADP + dGDP  (cytosol)
   Genes: CAC1217 or CAC1718 or CAC0298

9. ribonucleoside-diphosphate reductase (UDP), EC 1.17.4.1
   Reduced thioredoxin + UDP → H2O + Oxidized thioredoxin + dUDP  (cytosol)
   Genes: (CAC3276 and CAC3277) or CAC1047

10. ribonucleoside-triphosphate reductase (ATP), EC 1.17.4.2
   ATP + Reduced thioredoxin → H2O + Oxidized thioredoxin + dATP  (cytosol)
   Genes: CAC0480 or CAC1209

11. ribonucleoside-triphosphate reductase (GTP), EC 1.17.4.2
   Reduced thioredoxin + GTP → H2O + Oxidized thioredoxin + dGTP  (cytosol)
   Genes: CAC0480 or CAC1209

12. thymidine kinase (ATP:thymidine), EC 2.7.1.145, 2.7.1.21
   ATP + Thymidine → ADP + H+ + dTMP  (cytosol)
   Genes: CAC2887

13. dTMP kinase, EC 2.7.4.12, 2.7.4.13, 2.7.4.9
   ATP + dTMP ⇌ ADP + dTDP  (cytosol)

14. nucleoside-diphosphate kinase (ATP:dTDP), EC 2.7.4.6
   ATP + dTDP ⇌ ADP + dTTP  (cytosol)

15. adenylate kinase, EC 2.7.4.3
   ATP + AMP ⇌ 2 ADP  (cytosol)
   Genes: CAC3112

16. cytidylate kinase (CMP), EC 2.7.4.14, 2.7.4.25
   ATP + CMP ⇌ ADP + CDP  (cytosol)
   Genes: CAC1848

17. ribonucleoside-diphosphate reductase (CDP), EC 1.17.4.1
   Reduced thioredoxin + CDP → H2O + Oxidized thioredoxin + dCDP  (cytosol)
   Genes: (CAC3276 and CAC3277) or CAC1047

18. cytidylate kinase (dCMP), EC 2.7.4.13, 2.7.4.14, 2.7.4.25
   ATP + dCMP ⇌ ADP + dCDP  (cytosol)
   Genes: CAC1848

19. nucleoside-diphosphate kinase (ATP:CDP), EC 2.7.4.6
   ATP + CDP ⇌ ADP + CTP  (cytosol)

20. ribonucleoside-triphosphate reductase (CTP), EC 1.17.4.2
   Reduced thioredoxin + CTP → H2O + Oxidized thioredoxin + dCTP  (cytosol)
   Genes: CAC0480 or CAC1209

21. dCTP deaminase, EC 3.5.4.13
   H+ + H2O + dCTP → Ammonium + dUTP  (cytosol)
   Genes: CAC0025

22. dUTP diphosphatase, EC 3.6.1.-, 3.6.1.23, 3.6.1.9
   H2O + dUTP → H+ + Diphosphate + dUMP  (cytosol)
   Genes: CAC1210 or CAC1425

23. thymidylate synthase, EC 2.1.1.45
   5,10-Methylenetetrahydrofolate + dUMP → 7,8-Dihydrofolate + dTMP  (cytosol)
   Genes: CAC3003

24. dCMP deaminase, EC 3.5.4.12
   H+ + H2O + dCMP ⇌ Ammonium + dUMP  (cytosol)
   Genes: CAC2876

25. dCTP deaminase, EC 3.5.4.13
   H+ + H2O + CTP → Ammonium + UTP  (cytosol)
   Genes: CAC0025

26. ribonucleoside-triphosphate reductase (UTP), EC 1.17.4.2
   Reduced thioredoxin + UTP → H2O + Oxidized thioredoxin + dUTP  (cytosol)
   Genes: CAC0480 or CAC1209

27. CTP synthase (NH3), EC 6.3.4.2
   ATP + Ammonium + UTP → ADP + 2 H+ + Phosphate + CTP  (cytosol)
   Genes: CAC2892

28. CTP synthase (glutamine), EC 6.3.4.2
   ATP + H2O + L-Glutamine + UTP → ADP + 2 H+ + Phosphate + L-Glutamate + CTP  (cytosol)
   Genes: CAC2892

29. dihydoorotic acid dehydrogenase (quinone8)
   Ubiquinone-8 + (S)-Dihydroorotate → Ubiquinol-8 + Orotate  (cytosol)
   Genes: CAC2650 and CAC2651

30. orotate phosphoribosyltransferase, EC 2.4.2.10
   Diphosphate + Orotidine 5'-phosphate ⇌ 5-Phospho-alpha-D-ribose 1-diphosphate + Orotate  (cytosol)
   Genes: CAC0027

31. glutamine phosphoribosyldiphosphate amidotransferase, EC 2.4.2.14
   H2O + L-Glutamine + 5-Phospho-alpha-D-ribose 1-diphosphate → Diphosphate + L-Glutamate + 5-Phospho-beta-D-ribosylamine  (cytosol)
   Genes: CAC1392

32. phosphoribosylglycinamide synthetase
   ATP + Glycine + 5-Phospho-beta-D-ribosylamine → ADP + H+ + Phosphate + N1-(5-Phospho-D-ribosyl)glycinamide  (cytosol)
   Genes: CAC1396

33. phosphoribosylglycinamide formyltransferase, EC 2.1.2.2
   10-Formyltetrahydrofolate + N1-(5-Phospho-D-ribosyl)glycinamide ⇌ H+ + 5,6,7,8-Tetrahydrofolate + N2-Formyl-N1-(5-phospho-D-ribosyl)glycinamide  (cytosol)
   Genes: CAC1394

34. phosphoribosylformylglycinamidine synthase, EC 6.3.5.3
   ATP + H2O + L-Glutamine + N2-Formyl-N1-(5-phospho-D-ribosyl)glycinamide → ADP + H+ + Phosphate + L-Glutamate + 2-(Formamido)-N1-(5-phospho-D-ribosyl)acetamidine  (cytosol)
   Genes: CAC1655

35. phosphoribosylaminoimidazole synthase, EC 6.3.3.1
   ATP + 2-(Formamido)-N1-(5-phospho-D-ribosyl)acetamidine → ADP + 2 H+ + Phosphate + 5-amino-1-(5-phospho-D-ribosyl)imidazole  (cytosol)
   Genes: CAC1393

36. phosphoribosylaminoimidazole carboxylase, EC 4.1.1.21
   CO2 + 5-amino-1-(5-phospho-D-ribosyl)imidazole ⇌ H+ + 5-amino-1-(5-phospho-D-ribosyl)imidazole-4-carboxylate  (cytosol)
   Genes: CAC1390

37. phosphoribosylaminoimidazolesuccinocarboxamide synthase
   ATP + L-Aspartate + 5-amino-1-(5-phospho-D-ribosyl)imidazole-4-carboxylate ⇌ ADP + H+ + Phosphate + (S)-2-[5-Amino-1-(5-phospho-D-ribosyl)imidazole-4-carboxamido]succinate  (cytosol)
   Genes: CAC1391

38. adenylosuccinate lyase, EC 4.3.2.2
   (S)-2-[5-Amino-1-(5-phospho-D-ribosyl)imidazole-4-carboxamido]succinate ⇌ Fumarate + 5-Amino-1-(5-Phospho-D-ribosyl)imidazole-4-carboxamide  (cytosol)
   Genes: CAC1821

39. phosphoribosylaminoimidazolecarboxamide formyltransferase, EC 2.1.2.3
   10-Formyltetrahydrofolate + 5-Amino-1-(5-Phospho-D-ribosyl)imidazole-4-carboxamide ⇌ 5,6,7,8-Tetrahydrofolate + 5-Formamido-1-(5-phospho-D-ribosyl)imidazole-4-carboxamide  (cytosol)
   Genes: CAC2445 or CAC1395

40. IMP cyclohydrolase, EC 2.1.2.3, 3.5.4.10
   H2O + IMP ⇌ 5-Formamido-1-(5-phospho-D-ribosyl)imidazole-4-carboxamide  (cytosol)
   Genes: CAC2445 or CAC1395

41. phosphoribosylpyrophosphate synthetase, EC 2.7.6.1
   ATP + alpha-D-Ribose 5-phosphate ⇌ H+ + AMP + 5-Phospho-alpha-D-ribose 1-diphosphate  (cytosol)
   Genes: CAC3221 or CAC0819

42. uracil phosphoribosyltransferase (r), EC 2.4.2.9
   5-Phospho-alpha-D-ribose 1-diphosphate + Uracil → Diphosphate + UMP  (cytosol)
   Genes: CAC2879 or CAC2113

43. UMP kinase, EC 2.7.4.14, 2.7.4.22, 2.7.4.4
   ATP + UMP ⇌ ADP + UDP  (cytosol)
   Genes: CAC1848 or CAC1789

44. adenine phosphoribosyltransferase, EC 2.4.2.7, 2.4.2.8
   5-Phospho-alpha-D-ribose 1-diphosphate + Adenine → Diphosphate + AMP  (cytosol)
   Genes: CAC2275

45. xanthine phosphoribosyltransferase, EC 2.4.2.22, 2.4.2.8
   5-Phospho-alpha-D-ribose 1-diphosphate + Xanthine → Diphosphate + Xanthosine 5'-phosphate  (cytosol)
   Genes: CAC0873

46. GMP synthase, EC 6.3.5.2
   ATP + H2O + L-Glutamine + Xanthosine 5'-phosphate → 2 H+ + Diphosphate + AMP + L-Glutamate + GMP  (cytosol)
   Genes: CAC2700

47. guanylate kinase (GMP:ATP), EC 2.7.4.8
   ATP + GMP ⇌ ADP + GDP  (cytosol)
   Genes: CAC1217 or CAC1718 or CAC0298

48. GMP reductase, EC 1.7.1.7
   2 H+ + NADPH + GMP → NADP+ + Ammonium + IMP  (cytosol)
   Genes: CAC3471

49. adenylosuccinate synthase, EC 6.3.4.4
   L-Aspartate + GTP + IMP → 2 H+ + Phosphate + GDP + N6-(1,2-Dicarboxyethyl)-AMP  (cytosol)
   Genes: CAC3593

50. adenylosuccinate lyase
   N6-(1,2-Dicarboxyethyl)-AMP → Fumarate + AMP  (cytosol)
   Genes: CAC1821

51. IMP dehydrogenase, EC 1.1.1.205
   H2O + NAD+ + IMP → H+ + NADH + Xanthosine 5'-phosphate  (cytosol)
   Genes: CAC2701

52. hypoxanthine phosphoribosyltransferase (Hypoxanthine), EC 2.4.2.8
   5-Phospho-alpha-D-ribose 1-diphosphate + Hypoxanthine → Diphosphate + IMP  (cytosol)
   Genes: CAC3203

53. guanine phosphoribosyltransferase, EC 2.4.2.22, 2.4.2.7, 2.4.2.8
   5-Phospho-alpha-D-ribose 1-diphosphate + Guanine → Diphosphate + GMP  (cytosol)
   Genes: CAC3203

54. dihydroorotic acid (menaquinone-8)
   Menaquinone 7 + (S)-Dihydroorotate → Menaquinol 7 + Orotate  (cytosol)
   Genes: CAC2650 and CAC2651

55. orotidine-5'-phosphate decarboxylase, EC 4.1.1.23
   H+ + Orotidine 5'-phosphate → CO2 + UMP  (cytosol)
   Genes: CAC2652

56. carbamoyl-phosphate synthase (glutamine-hydrolysing), EC 6.3.5.5
   2 ATP + H2O + Bicarbonate + L-Glutamine → 2 ADP + 2 H+ + Phosphate + L-Glutamate + Carbamoyl phosphate  (cytosol)
   Genes: CAC2645 and CAC2644 and CAC2189

57. aspartate carbamoyltransferase, EC 2.1.3.2
   L-Aspartate + Carbamoyl phosphate → H+ + Phosphate + N-Carbamoyl-L-aspartate  (cytosol)
   Genes: CAC2653 and CAC2654

58. dihydroorotase, EC 3.5.2.3
   H2O + (S)-Dihydroorotate ⇌ H+ + N-Carbamoyl-L-aspartate  (cytosol)
   Genes: CAC0519

59. Adenosine deaminase, EC 3.5.4.4
   H+ + H2O + Adenosine → Ammonium + Inosine  (cytosol)
   Genes: CAC3005

60. purine-nucleoside phosphorylase (Inosine), EC 2.4.2.1, 2.4.2.15
   Phosphate + Inosine ⇌ Hypoxanthine + alpha-D-Ribose 1-phosphate  (cytosol)
   Genes: CAC2064

61. purine-nucleoside phosphorylase (Deoxyinosine), EC 2.4.2.1, 2.4.2.4
   Phosphate + Deoxyinosine ⇌ Hypoxanthine + 2-Deoxy-D-ribose 1-phosphate  (cytosol)
   Genes: CAC2064

62. phosphopentomutase 2 (deoxyribose), EC 5.4.2.7
   2-Deoxy-D-ribose 1-phosphate ⇌ 2-Deoxy-D-ribose 5-phosphate  (cytosol)
   Genes: CAC2065

63. purine-nucleoside phosphorylase (Deoxyadenosine), EC 2.4.2.1
   Phosphate + Deoxyadenosine ⇌ Adenine + 2-Deoxy-D-ribose 1-phosphate  (cytosol)
   Genes: CAC2064

64. purine-nucleoside phosphorylase (Deoxyguanosine), EC 2.4.2.1, 2.4.2.4
   Phosphate + Deoxyguanosine ⇌ 2-Deoxy-D-ribose 1-phosphate + Guanine  (cytosol)
   Genes: CAC2064

65. deoxyuridine phosphorylase, EC 2.4.2.1, 2.4.2.2, 2.4.2.3
   Phosphate + Deoxyuridine ⇌ 2-Deoxy-D-ribose 1-phosphate + Uracil  (cytosol)
   Genes: CAC2064

66. pyrimidine-nucleoside phosphorylase (uracil), EC 2.4.2.2, 2.4.2.3
   Phosphate + Uridine ⇌ alpha-D-Ribose 1-phosphate + Uracil  (cytosol)
   Genes: CAC1546

67. phosphopentomutase, EC 5.4.2, 5.4.2.2, 5.4.2.7
   alpha-D-Ribose 1-phosphate ⇌ alpha-D-Ribose 5-phosphate  (cytosol)
   Genes: CAC2065

68. nucleotide phosphatase, EC 2.4.2.1
   H+ + alpha-D-Ribose 1-phosphate + Nicotinate → Phosphate + Nicotinate D-ribonucleoside  (cytosol)
   Genes: CAC2064

69. purine-nucleoside phosphorylase, EC 2.4.2, 2.4.2.1
   Phosphate + N-Ribosylnicotinamide ⇌ H+ + alpha-D-Ribose 1-phosphate + Nicotinamide  (cytosol)
   Genes: CAC2064

70. purine-nucleoside phosphorylase (Adenosine), EC 2.4.2.1
   Phosphate + Adenosine ⇌ Adenine + alpha-D-Ribose 1-phosphate  (cytosol)
   Genes: CAC2064

71. adenine deaminase, EC 3.5.4.2
   H+ + H2O + Adenine → Ammonium + Hypoxanthine  (cytosol)
   Genes: CAC0887

72. purine-nucleoside phosphorylase (Guanosine), EC 2.4.2.1, 2.4.2.15
   Phosphate + Guanosine ⇌ alpha-D-Ribose 1-phosphate + Guanine  (cytosol)
   Genes: CAC2064

73. purine-nucleoside phosphorylase (Xanthosine), EC 2.4.2.-, 2.4.2.1
   Phosphate + Xanthosine ⇌ alpha-D-Ribose 1-phosphate + Xanthine  (cytosol)
   Genes: CAC2064

74. pyrimidine-nucleoside phosphorylase (cytosine), EC 2.4.2.2
   alpha-D-Ribose 1-phosphate + Cytosine → Phosphate + Cytidine  (cytosol)
   Genes: CAC1546

75. cytidine deaminase, EC 3.5.4.5
   H+ + H2O + Cytidine → Ammonium + Uridine  (cytosol)
   Genes: CAC2609 or CAC1544

76. mannose-1-phosphate guanylyltransferase, EC 2.7.7.13
   H+ + D-Mannose 1-phosphate + GTP → Diphosphate + GDP-D-mannose  (cytosol)
   Genes: CAC3056 or CAC2981

77. Deoxycytidine aminohydrolase
   H+ + H2O + deoxycytidine → Ammonium + Deoxyuridine  (cytosol)
   Genes: CAC2609 or CAC1544

78. thymidine kinase
   ATP + Deoxyuridine → ADP + H+ + dUMP  (cytosol)
   Genes: CAC2887

79. adenosine deaminase
   H+ + H2O + Deoxyadenosine → Ammonium + Deoxyinosine  (cytosol)
   Genes: CAC3005

Subsystem: Purines, pyrimidines, nucleosides, and nucleotides